Histidine metabolism in Shewanella baltica
Subsystem of Shewanella_baltica_S32_bc27_testmultiplegenomes (TheMEMOLab/SalmonMicrobialGenomeAtlas_SMGA), a genome-scale metabolic model of Shewanella baltica. It holds 15 reactions and 16 genes.

1. ATP phosphoribosyltransferase, EC 2.4.2.17
   ATP + 5-Phospho-alpha-D-ribose 1-diphosphate → Diphosphate + 1-(5-Phosphoribosyl)-ATP  (cytosol)
   Genes: Shewanella_baltica_S32_bc27__testmultiplegenomes.RAST.CDS.2521

2. phosphoribosyl-ATP pyrophosphatase, EC 3.6.1.31
   Water + 1-(5-Phosphoribosyl)-ATP → proton + Diphosphate + 1-(5-Phosphoribosyl)-AMP  (cytosol)
   Genes: Shewanella_baltica_S32_bc27__testmultiplegenomes.RAST.CDS.2528

3. phosphoribosyl-AMP cyclohydrolase, EC 3.5.4.19
   Water + 1-(5-Phosphoribosyl)-AMP → 1-(5-Phosphoribosyl)-5-[(5-phosphoribosylamino)methylideneamino]imidazole-4-carboxamide  (cytosol)
   Genes: Shewanella_baltica_S32_bc27__testmultiplegenomes.RAST.CDS.2528

4. 1-(5-phosphoribosyl)-5-[(5-phosphoribosylamino)methylideneamino)imidazole-4-carboxamide isomerase, EC 5.3.1.16
   1-(5-Phosphoribosyl)-5-[(5-phosphoribosylamino)methylideneamino]imidazole-4-carboxamide ⇌ 5-[(5-phospho-1-deoxyribulos-1-ylamino)methylideneamino]-1-(5-phosphoribosyl)imidazole-4-carboxamide  (cytosol)
   Genes: Shewanella_baltica_S32_bc27__testmultiplegenomes.RAST.CDS.2526

5. Imidazole-glycerol-3-phosphate synthase, EC 2.4.2.-, 4.1.3.-, 4.3.2.
   L-glutamine + 5-[(5-phospho-1-deoxyribulos-1-ylamino)methylideneamino]-1-(5-phosphoribosyl)imidazole-4-carboxamide → 5-Amino-1-(5-Phospho-D-ribosyl)imidazole-4-carboxamide + D-erythro-1-(Imidazol-4-yl)glycerol 3-phosphate + L-glutamate + proton  (cytosol)
   Genes: Shewanella_baltica_S32_bc27__testmultiplegenomes.RAST.CDS.2525 or Shewanella_baltica_S32_bc27__testmultiplegenomes.RAST.CDS.2527

6. imidazoleglycerol-phosphate dehydratase, EC 4.2.1.19
   D-erythro-1-(Imidazol-4-yl)glycerol 3-phosphate → Water + 3-(Imidazol-4-yl)-2-oxopropyl phosphate  (cytosol)
   Genes: Shewanella_baltica_S32_bc27__testmultiplegenomes.RAST.CDS.2524

7. Histidinol-phosphate aminotransferase (EC 2.6.1.9)
   2-Oxoglutarate + L-Histidinol phosphate ⇌ L-glutamate + 3-(Imidazol-4-yl)-2-oxopropyl phosphate  (cytosol)
   Genes: Shewanella_baltica_S32_bc27__testmultiplegenomes.RAST.CDS.2523

8. histidinol-phosphatase, EC 3.1.3.15
   Water + L-Histidinol phosphate → L-Histidinol + hydrogenphosphate  (cytosol)
   Genes: Shewanella_baltica_S32_bc27__testmultiplegenomes.RAST.CDS.2524

9. L-histidinol:NAD+ oxidoreductase
   L-Histidinol + Nicotinamide adenine dinucleotide ⇌ proton + L-Histidinal + Nicotinamide adenine dinucleotide - reduced  (cytosol)
   Genes: Shewanella_baltica_S32_bc27__testmultiplegenomes.RAST.CDS.2522

10. L-histidinal:NAD+ oxidoreductase
   Water + L-Histidinal + Nicotinamide adenine dinucleotide → 2 proton + L-histidine + Nicotinamide adenine dinucleotide - reduced  (cytosol)
   Genes: Shewanella_baltica_S32_bc27__testmultiplegenomes.RAST.CDS.2522

11. Histidase
   L-histidine → Ammonium + Urocanate  (cytosol)
   Genes: Shewanella_baltica_S32_bc27__testmultiplegenomes.RAST.CDS.2855 or Shewanella_baltica_S32_bc27__testmultiplegenomes.RAST.CDS.2854 or Shewanella_baltica_S32_bc27__testmultiplegenomes.RAST.CDS.107

12. Urocanase, EC 4.2.1.49
   Water + Urocanate → 4-Imidazolone-5-propanoate  (cytosol)
   Genes: Shewanella_baltica_S32_bc27__testmultiplegenomes.RAST.CDS.106

13. Imidazolonepropionase, EC 3.5.2, 3.5.2.7
   4-Imidazolone-5-propanoate + Water → N-Formimidoyl-L-glutamate + proton  (cytosol)
   Genes: Shewanella_baltica_S32_bc27__testmultiplegenomes.RAST.CDS.104

14. formimidoylglutamase, EC 3.5.3.8
   N-Formimidoyl-L-glutamate + Water + proton → Formamide + L-glutamate  (cytosol)
   Genes: Shewanella_baltica_S32_bc27__testmultiplegenomes.RAST.CDS.4005

15. Imidazole Acetaldeyde Dehydrogenase, EC 1.2.1.3
   Water + imidazole-4-acetaldehyde + Nicotinamide adenine dinucleotide → 2 proton + imidazol-4-ylacetate + Nicotinamide adenine dinucleotide - reduced  (cytosol)
   Genes: Shewanella_baltica_S32_bc27__testmultiplegenomes.RAST.CDS.1001 or Shewanella_baltica_S32_bc27__testmultiplegenomes.RAST.CDS.265

Genes: Shewanella_baltica_S32_bc27__testmultiplegenomes.RAST.CDS.2521, Shewanella_baltica_S32_bc27__testmultiplegenomes.RAST.CDS.4005, Shewanella_baltica_S32_bc27__testmultiplegenomes.RAST.CDS.2855, Shewanella_baltica_S32_bc27__testmultiplegenomes.RAST.CDS.2854, Shewanella_baltica_S32_bc27__testmultiplegenomes.RAST.CDS.107, Shewanella_baltica_S32_bc27__testmultiplegenomes.RAST.CDS.2522, Shewanella_baltica_S32_bc27__testmultiplegenomes.RAST.CDS.2524, Shewanella_baltica_S32_bc27__testmultiplegenomes.RAST.CDS.2523, Shewanella_baltica_S32_bc27__testmultiplegenomes.RAST.CDS.2525, Shewanella_baltica_S32_bc27__testmultiplegenomes.RAST.CDS.2527, Shewanella_baltica_S32_bc27__testmultiplegenomes.RAST.CDS.1001, Shewanella_baltica_S32_bc27__testmultiplegenomes.RAST.CDS.265, Shewanella_baltica_S32_bc27__testmultiplegenomes.RAST.CDS.104, Shewanella_baltica_S32_bc27__testmultiplegenomes.RAST.CDS.2528, Shewanella_baltica_S32_bc27__testmultiplegenomes.RAST.CDS.2526, Shewanella_baltica_S32_bc27__testmultiplegenomes.RAST.CDS.106